Cardiolipin Biosynthesis CL(16:0/16:0/19:0/i-24:0) (SMP0223390)

Organism: Homo sapiens
Category: Metabolite Pathway / Metabolic

Reactions among these elements:
1. Dihydroxyacetone phosphate + NADH => Glycerol 3-phosphate + NAD; enzyme: Glycerol-3-phosphate dehydrogenase [NAD(+)], cytoplasmic (GPD1)

Proteins:
Glycerol-3-phosphate dehydrogenase [NAD(+)], cytoplasmic (GPD1, P21695); 1-Acyl-sn-glycerol-3-phosphate acyltransferase epsilon (AGPAT5, Q9NUQ2); Phosphatidate cytidylyltransferase 2 (CDS2, O95674); CDP-diacylglycerol--glycerol-3-phosphate 3-phosphatidyltransferase, mitochondrial (PGS1, Q32NB8); Phosphatidylglycerophosphatase and protein-tyrosine phosphatase 1 (PTPMT1, Q8WUK0); Cardiolipin synthase (CRLS1, Q9UJA2); Glycerol-3-phosphate acyltransferase

Genes in the diagram:
GPAM

Metabolites:
CDP-DG(14:0/14:0); CDP-DG(16:0/14:0); Coenzyme A; Cytidine monophosphate; Cytidine triphosphate; Dihydroxyacetone phosphate; Glycerol 3-phosphate; Hydrogen Ion; LysoPA(16:0/0:0); NAD; NADH; Oleoyl-CoA; PA(16:0/14:0); PG(16:0/16:0); PGP(16:0/14:0); Phosphate; Pyrophosphate; Tetradecanoyl-CoA ; Water

Summary:
Cardiolipin (CL) is an important component of the inner mitochondrial membrane where it constitutes about 20% of the total lipid composition. It is essential for the optimal function of numerous enzymes that are involved in mitochondrial energy metabolism (Wikipedia). Cardiolipin biosynthesis occurs mainly in the mitochondria, but there also exists an alternative synthesis route for CDP-diacylglycerol that takes place in the endoplasmic reticulum. This second route may supplement this pathway. All membrane-localized enzymes are coloured dark green in the image. First, dihydroxyacetone phosphate (or glycerone phosphate) from glycolysis is used by the cytosolic enzyme glycerol-3-phosphate dehydrogenase [NAD(+)] to synthesize sn-glycerol 3-phosphate. Second, the mitochondrial outer membrane enzyme glycerol-3-phosphate acyltransferase esterifies an acyl-group to the sn-1 position of sn-glycerol 3-phosphate to form 1-acyl-sn-glycerol 3-phosphate (lysophosphatidic acid or LPA). Third, the enzyme 1-acyl-sn-glycerol-3-phosphate acyltransferase converts LPA into phosphatidic acid (PA or 1,2-diacyl-sn-glycerol 3-phosphate) by esterifying an acyl-group to the sn-2 position of the glycerol backbone. PA is then transferred to the inner mitochondrial membrane to continue cardiolipin synthesis. Fourth, magnesium-dependent phosphatidate cytidylyltransferase catalyzes the conversion of PA into CDP-diacylglycerol. Fifth, CDP-diacylglycerol--glycerol-3-phosphate 3-phosphatidyltransferase synthesizes phosphatidylglycerophosphate (PGP). Sixth, phosphatidylglycerophosphatase and protein-tyrosine phosphatase dephosphorylates PGP to form phosphatidylglycerol (PG). Last, cardiolipin synthase catalyzes the synthesis of cardiolipin by transferring a phosphatidyl group from a second CDP-diacylglycerol to PG. It requires a divalent metal cation cofactor.

References:
PMID 16678169, PMID 21173190, PMID 22409430, PMID 18238778, PMID 24549054, PMID 7772607, PMID 14702039, PMID 17974005